# Cardiolipin Biosynthesis CL(15:0/a-15:0/18:0/18:2(9Z,11Z)) (SMP0222361)

Organism: Homo sapiens
Category: Metabolite Pathway / Metabolic

## Summary
Cardiolipin (CL) is an important component of the inner mitochondrial membrane where it constitutes about 20% of the total lipid composition. It is essential for the optimal function of numerous enzymes that are involved in mitochondrial energy metabolism (Wikipedia). Cardiolipin biosynthesis occurs mainly in the mitochondria, but there also exists an alternative synthesis route for CDP-diacylglycerol that takes place in the endoplasmic reticulum. This second route may supplement this pathway. All membrane-localized enzymes are coloured dark green in the image. First, dihydroxyacetone phosphate (or glycerone phosphate) from glycolysis is used by the cytosolic enzyme glycerol-3-phosphate dehydrogenase [NAD(+)] to synthesize sn-glycerol 3-phosphate. Second, the mitochondrial outer membrane enzyme glycerol-3-phosphate acyltransferase esterifies an acyl-group to the sn-1 position of sn-glycerol 3-phosphate to form 1-acyl-sn-glycerol 3-phosphate (lysophosphatidic acid or LPA). Third, the enzyme 1-acyl-sn-glycerol-3-phosphate acyltransferase converts LPA into phosphatidic acid (PA or 1,2-diacyl-sn-glycerol 3-phosphate) by esterifying an acyl-group to the sn-2 position of the glycerol backbone. PA is then transferred to the inner mitochondrial membrane to continue cardiolipin synthesis. Fourth, magnesium-dependent phosphatidate cytidylyltransferase catalyzes the conversion of PA into CDP-diacylglycerol. Fifth, CDP-diacylglycerol--glycerol-3-phosphate 3-phosphatidyltransferase synthesizes phosphatidylglycerophosphate (PGP). Sixth, phosphatidylglycerophosphatase and protein-tyrosine phosphatase dephosphorylates PGP to form phosphatidylglycerol (PG). Last, cardiolipin synthase catalyzes the synthesis of cardiolipin by transferring a phosphatidyl group from a second CDP-diacylglycerol to PG. It requires a divalent metal cation cofactor.

## Reactions among these elements
1. Dihydroxyacetone phosphate + NADH => Glycerol 3-phosphate + NAD; enzyme: Glycerol-3-phosphate dehydrogenase [NAD(+)], cytoplasmic (GPD1)
2. CDP-DG(15:0/15:0) + Glycerol 3-phosphate => PGP(15:0/15:0) + Cytidine monophosphate; enzyme: CDP-diacylglycerol--glycerol-3-phosphate 3-phosphatidyltransferase, mitochondrial

## Proteins
Glycerol-3-phosphate dehydrogenase [NAD(+)], cytoplasmic (GPD1, P21695); 1-Acyl-sn-glycerol-3-phosphate acyltransferase epsilon (AGPAT5, Q9NUQ2); Phosphatidate cytidylyltransferase 2 (CDS2, O95674); CDP-diacylglycerol--glycerol-3-phosphate 3-phosphatidyltransferase, mitochondrial (PGS1, Q32NB8); Phosphatidylglycerophosphatase and protein-tyrosine phosphatase 1 (PTPMT1, Q8WUK0); Cardiolipin synthase (CRLS1, Q9UJA2); Glycerol-3-phosphate acyltransferase

## Genes in the diagram
GPAM

## Metabolites
CDP-DG(15:0/15:0); Coenzyme A; Cytidine monophosphate; Cytidine triphosphate; Dihydroxyacetone phosphate; Glycerol 3-phosphate; Hydrogen Ion; LysoPA(15:0/0:0); NAD; NADH; Oleoyl-CoA; PA(15:0/15:0); PG(16:0/16:0); PGP(15:0/15:0); Phosphate; Pyrophosphate; Tetradecanoyl-CoA ; Water

## References
PMID 16678169, PMID 21173190, PMID 22409430, PMID 16460752, PMID 24549054, PMID 7772607, PMID 14702039, PMID 17974005